Pyrimidine catabolism in Blastococcus massiliensis AP3
Subsystem of AGORA 1.03 Blastococcus massiliensis AP3, a genome-scale metabolic model of Blastococcus massiliensis AP3. It holds 12 reactions and 8 genes.

- dCTP + 2 H2O → dUMP + Ammonium + Diphosphate in the cytosol. dCTP aminohydrolase (dUMP-forming), encoded by g.208017.CDS.2096.
- dUMP + H2O → Deoxyuridine + phosphate in the cytosol. 5-Nucleotidase (dUMP) (EC 3.1.3.5, 3.1.3.89), no gene assigned.
- Deoxycytidine + H2O + H+ → Deoxyuridine + Ammonium in the cytosol. Deoxycytidine Deaminase (EC 3.5.4.5), encoded by g.208017.CDS.2096 or g.208017.CDS.2814.
- 5,6-dihydrouracil + H2O → N-carbamoyl-beta-alaninate + H+ in the cytosol. Dihydropyrimidinase (5, 6-Dihydrouracil) (EC 3.5.2.2), encoded by g.208017.CDS.94 or g.208017.CDS.2498.
- 5,6-dihydrothymine + H2O → 3-Ureidoisobutyrate + H+ in the cytosol. Dihydropyrimidinase (Dihydrothymine) (EC 3.5.2.2), encoded by g.208017.CDS.2498 or g.208017.CDS.94.
- dUTP + H2O → dUMP + H+ + Diphosphate in the cytosol. DUTP Diphosphatase (EC 3.6.1.-, 3.6.1.23, 3.6.1.9), encoded by g.208017.CDS.3382 or g.208017.CDS.2394.
- CMP + H2O → Cytidine + phosphate in the cytosol. 5-Nucleotidase (CMP) (EC 3.1.3.5, 3.1.3.91), no gene assigned.
- Cytidine + H2O + H+ → Ammonium + Uridine in the cytosol. Cytidine Deaminase (EC 3.5.4.5), encoded by g.208017.CDS.2096 or g.208017.CDS.2814.
- phosphate + Uridine ⇌ alpha-D-Ribose 1-phosphate + uracil in the cytosol. Pyrimidine-Nucleoside Phosphorylase (Uracil) (EC 2.4.2.2, 2.4.2.3), encoded by g.208017.CDS.1095.
- dTMP + H2O → phosphate + Thymidine in the cytosol. 5-Nucleotidase (dTMP) (EC 3.1.3.35, 3.1.3.5, 3.1.3.89), no gene assigned.
- H2O + P1,P4-Bis(5-uridyl) tetraphosphate; UppppU ⇌ 2 H+ + UMP + UTP in the cytosol. P1,P4-Bis(5-nucleosyl)-tetraphosphate nucleotidohydrolase, encoded by g.208017.CDS.630.
- H2O + UMP → phosphate + Uridine in the cytosol. 5-Nucleotidase (UMP) (EC 3.1.3.5), no gene assigned.

Genes: g.208017.CDS.2096, g.208017.CDS.2814, g.208017.CDS.94, g.208017.CDS.2498, g.208017.CDS.3382, g.208017.CDS.2394, g.208017.CDS.1095, g.208017.CDS.630